AGORA2 Staphylococcus aureus M0953: Exchange/demand reaction
Organism: Staphylococcus aureus M0953
183 reactions and 112 genes.

1. Demand for ATP, Cytosolic (DM_atp_c_)
   ATP + H2O -> ADP + H+ + phosphate  (cytosol)

2. DNA replication (dreplication)
   -> DNA replication  (cytosol)
   Genes: U3U_RS10065 and U3U_RS08385 and U3U_RS11235 and U3U_RS07675 and unknown gene and U3U_RS04055 and U3U_RS07780 and U3U_RS07865 and U3U_RS09065 and U3U_RS09975 and U3U_RS15110 and U3U_RS09510 and U3U_RS09390 and unknown gene and U3U_RS17265 and U3U_RS08390 and (U3U_RS05870 or U3U_RS16850 or U3U_RS12080) and U3U_RS11230 and U3U_RS15130 and U3U_RS08955 and U3U_RS15115 and U3U_RS09060 and U3U_RS15135

3. Protein biosynthesis (pbiosynthesis)
   -> Protein biosynthesis  (cytosol)
   Genes: U3U_RS10195 and unknown gene and U3U_RS09800 and U3U_RS12710 and U3U_RS12700 and U3U_RS16855 and U3U_RS12830 and (U3U_RS08300 or U3U_RS12770) and U3U_RS12805 and U3U_RS12760 and U3U_RS04380 and U3U_RS09455 and U3U_RS11205 and U3U_RS04085 and U3U_RS12820 and (U3U_RS0102740 or U3U_RS04220) and U3U_RS12715 and U3U_RS04390 and U3U_RS12195 and U3U_RS09670 and U3U_RS07690 and U3U_RS04340 and U3U_RS12785 and U3U_RS12815 and U3U_RS12840 and U3U_RS09505 and U3U_RS04385 and U3U_RS12720 and U3U_RS12670 and U3U_RS12740 and U3U_RS12775 and U3U_RS12755 and U3U_RS04720 and U3U_RS12810 and U3U_RS04415 and U3U_RS07730 and U3U_RS12825 and U3U_RS09725 and U3U_RS12765 and U3U_RS12795 and U3U_RS12745 and U3U_RS12750 and U3U_RS07815 and U3U_RS15150 and unknown gene and U3U_RS07220 and U3U_RS16845 and U3U_RS09880 and U3U_RS15180 and U3U_RS08865 and U3U_RS12790 and U3U_RS09810 and U3U_RS07800 and (U3U_RS09335 or U3U_RS08295 or U3U_RS17420) and U3U_RS12780 and U3U_RS09970 and U3U_RS04420 and U3U_RS09950 and U3U_RS04330 and U3U_RS11210 and U3U_RS10145 and U3U_RS09955 and U3U_RS07170 and U3U_RS10340 and U3U_RS07980 and U3U_RS15105 and U3U_RS09730 and unknown gene and U3U_RS12835 and U3U_RS12800 and U3U_RS06530 and U3U_RS12675 and U3U_RS04180 and U3U_RS07225 and U3U_RS07895 and U3U_RS07505 and U3U_RS11215

4. RNA transcription (rtranscription)
   -> RNA transcription  (cytosol)
   Genes: U3U_RS15205 and U3U_RS04405 and U3U_RS07945 and U3U_RS04400 and unknown gene and U3U_RS09385 and U3U_RS07775 and U3U_RS07810 and U3U_RS15210 and U3U_RS12705 and U3U_RS15100 and U3U_RS08880 and unknown gene

Boundary reactions, cytosol, leaves the system: 4-Hydroxy-benzyl alcohol; 5-deoxyribose; 5-Methylthio-D-ribose; S-Adenosyl-4-methylthio-2-oxobutanoate; Hydroquinone; Sodium; Biotin; 5-Deoxyadenosine; teichuronic acid (GlcA + GalNac, 45 repeating unit).

Boundary reactions, cytosol, both ways: 4,5-dihydroxy-2,3-pentanedione; Produced biomass; Peptidoglycan polymer (n-1 subunits); Sulfur.

Boundary reactions, extracellular space, both ways: 2-Oxobutanoate; 5-Aminosalicylic Acid (Mesalamine); 7-Aminoclonazepam; Acetate; N-Acetyl-5-Aminosalicylic Acid; Acetaldehyde; N-acetyl-D-glucosamine; N-Acetylisoniazid; N-acetylneuraminate; (R)-Acetoin; Adenine; Adenosine; Adenosylcobalamin; 2-Oxoglutarate; D-alanine; L-alanine; L-alanyl-L-aspartate; L-alanyl-L-glutamine; L-alanyl-L-glutamate; L-alanylglycine; L-alanyl-L-histidine; L-alanyl-L-leucine; L-alanyl-L-threonine; 7-Amino Nitrozepam; L-arabinose; Arbutin; L-arginine; Arsenobetaine; arsenite; arsenate; L-aspartate; Biotin; benzoate; Benzamide; calcium(2+); Cob(I)alamin; Cadmium; L-cysteinylglycine; Chloramphenicol; Choline; Choline sulfate; Citrate; Chloride; Carbon dioxide; Co2+; L-Carnitine; crotonobetaine; Cu2+; L-cysteine; Cytidine; Clonazepam; 2-deoxyadenosine; Deoxycytidine; Gemcitabine; 2,2-Difluorodeoxyuridine; Deoxyguanosine; Diacetyl; Deoxyinosine; 2-deoxy-D-ribose; Deoxyuridine; Ethanol; formaldehyde; Fe2+; Fe3+; Ferrichrome; Folate; Formate; D-Fructose; L-Fucose 1-phosphate; D-Glucose 6-phosphate; D-Galactose; galactitol; D-Glucosamine; gamma-butyrobetaine; D-glucose; D-gluconate; L-glutamine; L-glutamate; Glycine; Glycyl-L-asparagine; Glycyl-L-aspartate; glycine betaine; Glycerol; Glycerol 3-phosphate; Gly-Cys; Glycyl-L-glutamine; Glycyl-L-glutamate; Glycylleucine; Glycyl-L-methionine; Glycylphenylalanine; Glycylproline; Glycyl-L-tyrosine; proton; Water; Hydrogen sulfide; Hg2+; L-histidine; L-isoleucine; Inosine; Isoniazid; potassium; D-lactate; L-lactate; Lactose; L-leucine; L-lysine; L-malate; Maltose; Maltohexaose; maltotriose; D-Mannose; D-Mannose 6-phosphate; methanol; D-Methionine; L-methionine; L-methionyl-L-alanine; L-methionine-R-sulfoxide; L-Methionine Sulfoxide; magnesium; Mn2+; D-Mannitol; Menaquinone 7; Menaquinone 8; Sodium; Nicotinate; Nicotinamide; Nitrosochloramphenicol; Ammonium; nickel; Nitrite; Nitrate; Nitrazepam, Benzalin, Neozepam; O2; Ornithine; Lead; Protoheme; hydrogenphosphate; Pimelate; (R)-Pantothenate; Diphosphate; L-proline; Putrescine; R406; R788 (Fostamatinib); D-ribose; Riboflavin; Salicin; D-glucitol; D-serine; L-serine.

Boundary reactions, extracellular space, both ways: Siroheme; sulfate; Spermidine; Succinate; Sucrose; Thiamin; Thymidine; trimethylamine; Trimethylamine N-oxide; Trehalose; uracil; Urea; Uridine; L-valine; Xanthine; Zinc.